Pseudomonas_aeruginosa_W45909_SEED_model (liaochen1988/Source_code_for_Pseudomonas_Metabolomics_Paper): Retinol metabolism
Organism: Pseudomonas aeruginosa
7 reactions and 9 genes.
The model file names no subsystems; reactions are grouped by the subsystem or pathway that their identifiers have in BiGG, VMH, KEGG or MetaCyc, so a group may be only a fragment of its pathway.

- Palmitoyl-CoA + Retinol <=> CoA + Retinol palmitate in the cytosol_0. Palmitoyl-CoA:retinol O-acyltransferase (EC 2.3.1.76), encoded by fig|287.6636.peg.4742.
- O2 + beta-Carotene <=> 2 Retinal in the cytosol_0. beta-Carotene:oxygen 15,15'-oxidoreductase (bond-cleaving) (EC 1.13.11.63, 1.14.99.36), encoded by fig|287.6636.peg.4827.
- NAD + Retinol <=> NADH + H+ + Retinal in the cytosol_0. Retinol:NAD+ oxidoreductase (EC 1.1.1.1, 1.1.1.105), encoded by fig|287.6636.peg.6042 or fig|287.6636.peg.4231 or fig|287.6636.peg.3341 or fig|287.6636.peg.3213 or fig|287.6636.peg.3009 or fig|287.6636.peg.6294.
- H2O + NAD + Retinal <=> NADH + 2 H+ + Tretin M in the cytosol_0. retinal:NAD+ oxidoreductase (EC 1.2.1.36), encoded by fig|287.6636.peg.908.
- Retinol + Acyl-CoA <=> CoA + H+ + Retinyl ester in the cytosol_0. Acyl-CoA:retinol O-acyltransferase (EC 2.3.1.76), encoded by fig|287.6636.peg.4742.
- Palmitoyl-CoA + 11-cis-Retinol <=> CoA + 11-cis-Retinyl palmitate in the cytosol_0. Palmitoyl-CoA:retinol O-acyltransferase (EC 2.3.1.76), encoded by fig|287.6636.peg.4742.
- H2O + NAD + 9-cis-Retinal <=> NADH + 2 H+ + 9-cis-Retinoic acid in the cytosol_0. retinal:NAD+ oxidoreductase (EC 1.2.1.36), encoded by fig|287.6636.peg.908.